One subsystem of Gut microbiome atlas model msp_1344c, a genome-scale metabolic model of Bacteroides acidifaciens (metagenomic species pangenome msp_1344c): 4 reactions.
The model file names no subsystems; reactions are grouped by the subsystem or pathway that their identifiers have in BiGG, VMH, KEGG or MetaCyc, so a group may be only a fragment of its pathway.

- Phosphate + H+ + Propionyl-CoA <-> CoA + Propionyl phosphate in the cytosol. acetyl-CoA:phosphate acetyltransferase (EC 2.3.1.8), no gene assigned.
- ADP + Propionyl phosphate -> ATP + H+ + Propionate in the cytosol. ATP:acetate phosphotransferase (EC 2.7.2.1, 2.7.2.15), no gene assigned.
- Glycerone-phosphate -> Phosphate + H+ + 2-Oxopropanal in the cytosol. Glycerone-phosphate phospho-lyase (EC 4.2.3.3), no gene assigned.
- Acetate + Acetoacetyl-CoA <-> Acetyl-CoA + Acetoacetate in the cytosol. Acetoacetyl-CoA:acetate CoA-transferase (EC 2.8.3.8), no gene assigned.

Subsystem: Propanoate metabolism